One subsystem of AGORA2 Lactobacillus ruminis DSM 20403 NBRC 102161, a genome-scale metabolic model of Lactobacillus ruminis DSM 20403 NBRC 102161, version 2.01: 168 reactions and 17 genes (part 1 of 2).
Reactions are grouped by the subsystem they have in other AGORA2 strains.

reaction | equation | compartment | EC | gene rule | PMID
14-methyl-hexa-decanoyl-ACP[acyl-carrier-protein] transferase | 14-methyl-hexa-decanoyl-ACP + CoA <-> acyl carrier protein + fa12coa,Anteiso-C17:0 CoA Anteisoheptadecanoyl-CoA | cytoplasm | 2.3.1.180 | LRU01S_RS03110 | -
2-methylbutanoyl-CoA[acyl-carrier-protein] transferase | 2-methylbutanoyl-CoA(4-) + acyl carrier protein <-> 2-methylbutanoyl-ACP,2-methylbutyryl-ACP + CoA | cytoplasm | 2.3.1.180 | LRU01S_RS03110 | -
12-methyl-tetra-decanoyl-ACP[acyl-carrier-protein] transferase | 12-methyl-tetra-decanoyl-ACP + CoA <-> acyl carrier protein + fa4coa,Anteiso-C15:0 CoA Anteisopentadecanoyl-CoA | cytoplasm | 2.3.1.180 | LRU01S_RS03110 | -
2-methylpropionyl-CoA[acyl-carrier-protein] transferase | acyl carrier protein + isobutyryl-CoA(4-) <-> 2-methylpropionyl-ACP,isobutyryl-ACP + CoA | cytoplasm | 2.3.1.180 | LRU01S_RS03110 | -
14-methyl-pentadecanoyl-ACP[acyl-carrier-protein] transferase | 14-methyl-pentadecanoyl-ACP + CoA <-> acyl carrier protein + fa6coa,Iso-C16:0 CoA Isohexadecanoyl-CoA | cytoplasm | 2.3.1.180 | LRU01S_RS03110 | -
15-methyl-hexa-decanoyl-ACP[acyl-carrier-protein] transferase | 15-methyl-hexa-decanoyl-ACP + CoA <-> acyl carrier protein + fa11coa, Iso-C17:0 CoA Isoheptadecanoyl-CoA | cytoplasm | 2.3.1.180 | LRU01S_RS03110 | -
13-methyl-tetra-decanoyl-ACP[acyl-carrier-protein] transferase | 13-methyl-tetra-decanoyl-ACP + CoA <-> acyl carrier protein + fa3coa,Iso-C15:0 CoA Isopentadecanoyl-CoA | cytoplasm | 2.3.1.180 | LRU01S_RS03110 | -
12-methyl-tridecanoyl-ACP[acyl-carrier-protein] transferase | 12-methyl-tridecanoyl-ACP + CoA <-> acyl carrier protein + fa1coa,Iso-C14:0 CoA Isotetradecanoyl-CoA | cytoplasm | 2.3.1.180 | LRU01S_RS03110 | -
3-methylbutanoyl-CoA[acyl-carrier-protein] transferase | acyl carrier protein + Isovaleryl-CoA <-> 3-methylbutanoyl-ACP,isovaleryl-ACP + CoA | cytoplasm | 2.3.1.180 | LRU01S_RS03110 | -
hexadecanoyl-ACP[acyl-carrier-protein] transferase | CoA + Palmitoyl-ACP (n-C16:0ACP) <-> acyl carrier protein + Palmitoyl-CoA (n-C16:0CoA) | cytoplasm | 2.3.1.180 | LRU01S_RS03110 | -
stearyl-ACP[acyl-carrier-protein] transferase | CoA + Octadecanoyl-ACP (n-C18:0ACP) <-> acyl carrier protein + Stearoyl-CoA (n-C18:0CoA) | cytoplasm | 2.3.1.180 | LRU01S_RS03110 | -
tetradecanoyl-ACP[acyl-carrier-protein] transferase | CoA + Myristoyl-ACP (n-C14:0ACP) <-> acyl carrier protein + Tetradecanoyl-CoA (n-C14:0CoA) | cytoplasm | 2.3.1.180 | LRU01S_RS03110 | -
myristoyl-1-acylglycerol-3-phosphate O-acyltransferase | 1-tetradecanoyl-sn-glycerol 3-phosphate + Tetradecanoyl-CoA (n-C14:0CoA) -> CoA + 1,2-ditetradecanoyl-sn-glycerol 3-phosphate | cytoplasm | 2.3.1.51 | LRU01S_RS08830 | -
CDP-diacylglycerol synthetase (n-C14:0) | CTP + H+ + 1,2-ditetradecanoyl-sn-glycerol 3-phosphate -> CDP-1,2-ditetradecanoylglycerol + Diphosphate | cytoplasm | 2.7.7.41 | LRU01S_RS04905 | -
Phosphatidylglycerol synthase (n-C14:0) | CDP-1,2-ditetradecanoylglycerol + Glycerol 3-phosphate -> CMP + H+ + Phosphatidylglycerophosphate (ditetradecanoyl, n-C14:0) | cytoplasm | 2.7.8.5 | LRU01S_RS06325 | -
phosphatidylglycerol phosphate phosphatase (n-C14:0) | H2O + Phosphatidylglycerophosphate (ditetradecanoyl, n-C14:0) -> Phosphatidylglycerol (ditetradecanoyl, n-C14:0) + phosphate | cytoplasm | 3.1.3.27 | LRU01S_RS08975 | -
myristoyl-cardiolipin synthase | 2 Phosphatidylglycerol (ditetradecanoyl, n-C14:0) <-> cardiolipin (tetratetradecanoyl, n-C14:0) + Glycerol | cytoplasm | 2.7.8.- | LRU01S_RS02640 | -
palmitoyl-cardiolipin synthase | 2 Phosphatidylglycerol (dihexadecanoyl, n-C16:0) <-> cardiolipin (tetrahexadecanoyl, n-C16:0) + Glycerol | cytoplasm | 2.7.8.- | LRU01S_RS02640 | -
stearoyl-cardiolipin synthase | 2 Phosphatidylglycerol (dioctadecanoyl, n-C18:0) <-> cardiolipin (tetraoctadecanoyl, n-C18:0) + Glycerol | cytoplasm | 2.7.8.- | LRU01S_RS02640 | -
anteisopentadecanoyl-cardiolipin synthase | 2 Phosphatidylglycerol (12-methyl-tetradecanoyl, anteiso-C15) <-> cardiolipin (12-methyl-tetradecanoyl, anteiso-C15) + Glycerol | cytoplasm | 2.7.8.- | LRU01S_RS02640 | -
anteisoheptadecanoyl-cardiolipin synthase | 2 Phosphatidylglycerol (14-methyl-hexadecanoyl, anteiso-C17) <-> cardiolipin (14-methyl-hexadecanoyl, anteiso-C17) + Glycerol | cytoplasm | 2.7.8.- | LRU01S_RS02640 | -
isotetradecanoyl-cardiolipin synthase | 2 Phosphatidylglycerol (12-methyltridecanoyl, iso-C14) <-> cardiolipin (12-methyl-tridecanoyl, iso-C14) + Glycerol | cytoplasm | 2.7.8.- | LRU01S_RS02640 | -
isopentadecanoyl-cardiolipin synthase | 2 Phosphatidylglycerol (13-methyltetradecanoyl, iso-C15) <-> cardiolipin (13-methyl-tetradecanoyl, iso-C15) + Glycerol | cytoplasm | 2.7.8.- | LRU01S_RS02640 | -
isohexadecanoyl-cardiolipin synthase | 2 Phosphatidylglycerol (14-methylpentadecanoyl, iso-C16) <-> cardiolipin (14-methyl-pentadecanoyl, iso-C16) + Glycerol | cytoplasm | 2.7.8.- | LRU01S_RS02640 | -
isoheptadecanoyl-cardiolipin synthase | 2 Phosphatidylglycerol (15-methyl-hexadecanoyl, iso-C17) <-> cardiolipin (15-methyl-hexadecanoyl, iso-C17) + Glycerol | cytoplasm | 2.7.8.- | LRU01S_RS02640 | -
Glycerol dehydrogenase | Glycerol + NAD+ -> glycerone + H+ + NADH | cytoplasm | 1.1.1.6 | LRU01S_RS04740 | -
stearoyl-1-acylglycerol-3-phosphate O-acyltransferase | 1-octadecanoyl-sn-glycerol 3-phosphate + Stearoyl-CoA (n-C18:0CoA) -> CoA + 1,2-dioctadecanoyl-sn-glycerol 3-phosphate | cytoplasm | 2.3.1.51 | LRU01S_RS08830 | -
CDP-diacylglycerol synthetase (n-C18:0) | CTP + H+ + 1,2-dioctadecanoyl-sn-glycerol 3-phosphate -> CDP-1,2-dioctadecanoylglycerol + Diphosphate | cytoplasm | 2.7.7.41 | LRU01S_RS04905 | -
Phosphatidylglycerol synthase (n-C18:0) | CDP-1,2-dioctadecanoylglycerol + Glycerol 3-phosphate -> CMP + H+ + Phosphatidylglycerophosphate (dioctadecanoyl, n-C18:0) | cytoplasm | 2.7.8.5 | LRU01S_RS06325 | -
phosphatidylglycerol phosphate phosphatase (n-C18:0) | H2O + Phosphatidylglycerophosphate (dioctadecanoyl, n-C18:0) -> Phosphatidylglycerol (dioctadecanoyl, n-C18:0) + phosphate | cytoplasm | 3.1.3.27 | LRU01S_RS08975 | -
Phosphatidylserine syntase (n-C18:0) | CDP-1,2-dioctadecanoylglycerol + L-serine -> CMP + H+ + phosphatidylserine (dioctadecanoyl, n-C18:0) | cytoplasm | 2.7.8.8 | - | -
Phosphatidylserine decarboxylase (n-C18:0) | H+ + phosphatidylserine (dioctadecanoyl, n-C18:0) -> CO2 + phosphatidylethanolamine (dioctadecanoyl, n-C18:0) | cytoplasm | 4.1.1.65 | LRU01S_RS08435 | -
palmitoyl-1-acylglycerol-3-phosphate O-acyltransferase | 1-hexadecanoyl-sn-glycerol 3-phosphate + Palmitoyl-CoA (n-C16:0CoA) -> CoA + 1,2-dihexadecanoyl-sn-glycerol 3-phosphate | cytoplasm | 2.3.1.51 | LRU01S_RS08830 | -
CDP-diacylglycerol synthetase (n-C16:0) | CTP + H+ + 1,2-dihexadecanoyl-sn-glycerol 3-phosphate -> CDP-1,2-dihexadecanoylglycerol + Diphosphate | cytoplasm | 2.7.7.41 | LRU01S_RS04905 | -
Phosphatidylglycerol synthase (n-C16:0) | CDP-1,2-dihexadecanoylglycerol + Glycerol 3-phosphate -> CMP + H+ + Phosphatidylglycerophosphate (dihexadecanoyl, n-C16:0) | cytoplasm | 2.7.8.5 | LRU01S_RS06325 | -
phosphatidylglycerol phosphate phosphatase (n-C16:0) | H2O + Phosphatidylglycerophosphate (dihexadecanoyl, n-C16:0) -> Phosphatidylglycerol (dihexadecanoyl, n-C16:0) + phosphate | cytoplasm | 3.1.3.27 | LRU01S_RS08975 | -
isotetradecanoyl-1-acylglycerol-3-phosphate O-acyltransferase | 1-isotetradecanoyl-sn-glycerol 3-phosphate (12-methyl-tridecanoyl, iso-C14) + fa1coa,Iso-C14:0 CoA Isotetradecanoyl-CoA -> CoA + H+ + 1,2-diisotetradecanoyl-sn-glycerol 3-phosphate (12-methyl-tridecanoyl, iso-C14) | cytoplasm | 2.3.1.51 | LRU01S_RS08830 | -
isotetradecanoyl-phosphatidate cytidylyltransferase | CTP + H+ + 1,2-diisotetradecanoyl-sn-glycerol 3-phosphate (12-methyl-tridecanoyl, iso-C14) -> CDP-1,2-diisotetradecanoylglycerol (12-methyl-tridecanoyl, iso-C14) + Diphosphate | cytoplasm | 2.7.7.41 | LRU01S_RS04905 | -
isotetradecanoyl-CDPdiacylglycerolsn-glycerol-3-phosphate 3-phosphatidyltransferase | CDP-1,2-diisotetradecanoylglycerol (12-methyl-tridecanoyl, iso-C14) + Glycerol 3-phosphate -> CMP + H+ + Phosphatidylglycerophosphate (12-methyltridecanoyl, iso-C14) | cytoplasm | 2.7.8.5 | LRU01S_RS06325 | -
isotetradecanoyl-Phosphatidylglycerophosphate phosphohydrolase | H2O + Phosphatidylglycerophosphate (12-methyltridecanoyl, iso-C14) -> Phosphatidylglycerol (12-methyltridecanoyl, iso-C14) + phosphate | cytoplasm | 3.1.3.27 | LRU01S_RS08975 | -
isotetradecanoyl-glycerol-3-phosphate O-acyltransferase | Glycerol 3-phosphate + H+ + fa1coa,Iso-C14:0 CoA Isotetradecanoyl-CoA -> 1-isotetradecanoyl-sn-glycerol 3-phosphate (12-methyl-tridecanoyl, iso-C14) + CoA | cytoplasm | 2.3.1.15 | LRU01S_RS00785 and LRU01S_RS01240 | -
isopentadecanoyl-1-acylglycerol-3-phosphate O-acyltransferase | 1-isopentadecanoyl-sn-glycerol 3-phosphate (13-methyl-tetradecanoyl, iso-C15) + fa3coa,Iso-C15:0 CoA Isopentadecanoyl-CoA -> CoA + H+ + 1,2-diisopentadecanoyl-sn-glycerol 3-phosphate (13-methyl-tetradecanoyl, iso-C15) | cytoplasm | 2.3.1.51 | LRU01S_RS08830 | -
isopentadecanoyl-phosphatidate cytidylyltransferase | CTP + H+ + 1,2-diisopentadecanoyl-sn-glycerol 3-phosphate (13-methyl-tetradecanoyl, iso-C15) -> CDP-1,2-diisopentadecanoylglycerol (13-methyl-tetradecanoyl, iso-C15) + Diphosphate | cytoplasm | 2.7.7.41 | LRU01S_RS04905 | -
isopentadecanoyl-CDPdiacylglycerolsn-glycerol-3-phosphate 3-phosphatidyltransferase | CDP-1,2-diisopentadecanoylglycerol (13-methyl-tetradecanoyl, iso-C15) + Glycerol 3-phosphate -> CMP + H+ + Phosphatidylglycerophosphate (13-methyltetradecanoyl, iso-C15) | cytoplasm | 2.7.8.5 | LRU01S_RS06325 | -
isopentadecanoyl-Phosphatidylglycerophosphate phosphohydrolase | H2O + Phosphatidylglycerophosphate (13-methyltetradecanoyl, iso-C15) -> Phosphatidylglycerol (13-methyltetradecanoyl, iso-C15) + phosphate | cytoplasm | 3.1.3.27 | LRU01S_RS08975 | -
isopentadecanoyl-glycerol-3-phosphate O-acyltransferase | Glycerol 3-phosphate + H+ + fa3coa,Iso-C15:0 CoA Isopentadecanoyl-CoA -> 1-isopentadecanoyl-sn-glycerol 3-phosphate (13-methyl-tetradecanoyl, iso-C15) + CoA | cytoplasm | 2.3.1.15 | LRU01S_RS01240 and LRU01S_RS00785 | -
isoheptadecanoyl-1-acylglycerol-3-phosphate O-acyltransferase | 1-isoheptadecanoyl-sn-glycerol 3-phosphate (15-methyl-hexadecanoyl, iso-C17) + fa11coa, Iso-C17:0 CoA Isoheptadecanoyl-CoA -> CoA + 1,2-diisoheptadecanoyl-sn-glycerol 3-phosphate (15-methyl-hexadecanoyl, iso-C17) | cytoplasm | 2.3.1.51 | LRU01S_RS08830 | -
isoheptadecanoyl-phosphatidate cytidylyltransferase | CTP + H+ + 1,2-diisoheptadecanoyl-sn-glycerol 3-phosphate (15-methyl-hexadecanoyl, iso-C17) -> CDP-1,2-diisoheptadecanoylglycerol (15-methyl-hexadecanoyl, iso-C17) + Diphosphate | cytoplasm | 2.7.7.41 | LRU01S_RS04905 | -
isoheptadecanoyl-CDPdiacylglycerolsn-glycerol-3-phosphate 3-phosphatidyltransferase | CDP-1,2-diisoheptadecanoylglycerol (15-methyl-hexadecanoyl, iso-C17) + Glycerol 3-phosphate -> CMP + H+ + Phosphatidylglycerophosphate (15-methyl-hexadecanoyl, iso-C17) | cytoplasm | 2.7.8.5 | LRU01S_RS06325 | -
isoheptadecanoyl-Phosphatidylglycerophosphate phosphohydrolase | H2O + Phosphatidylglycerophosphate (15-methyl-hexadecanoyl, iso-C17) -> Phosphatidylglycerol (15-methyl-hexadecanoyl, iso-C17) + phosphate | cytoplasm | 3.1.3.27 | LRU01S_RS08975 | -
isoheptadecanoyl-CDPdiacylglycerol-serine O-phosphatidyltransferase | CDP-1,2-diisoheptadecanoylglycerol (15-methyl-hexadecanoyl, iso-C17) + L-serine -> CMP + H+ + Phosphatidylserine (15-methyl-hexadecanoyl, iso-C17) | cytoplasm | 2.7.8.8 | - | -
isoheptadecanoyl-phosphatidylserine decarboxylase | H+ + Phosphatidylserine (15-methyl-hexadecanoyl, iso-C17) -> CO2 + Phosphatidylethanolamine (15-methyl-hexadecanoyl, iso-C17) | cytoplasm | 4.1.1.65 | LRU01S_RS08435 | -
isoheptadecanoyl-glycerol-3-phosphate O-acyltransferase | Glycerol 3-phosphate + fa11coa, Iso-C17:0 CoA Isoheptadecanoyl-CoA -> 1-isoheptadecanoyl-sn-glycerol 3-phosphate (15-methyl-hexadecanoyl, iso-C17) + CoA | cytoplasm | 2.3.1.15 | LRU01S_RS00785 and LRU01S_RS01240 | -
isohexadecanoyl-1-acylglycerol-3-phosphate O-acyltransferase | 1-isohexadecanoyl-sn-glycerol 3-phosphate (14-methyl-pentadecanoyl, iso-C16) + fa6coa,Iso-C16:0 CoA Isohexadecanoyl-CoA -> CoA + H+ + 1,2-diisohexadecanoyl-sn-glycerol 3-phosphate (14-methyl-pentadecanoyl, iso-C16) | cytoplasm | 2.3.1.51 | LRU01S_RS08830 | -
isohexadecanoyl-phosphatidate cytidylyltransferase | CTP + H+ + 1,2-diisohexadecanoyl-sn-glycerol 3-phosphate (14-methyl-pentadecanoyl, iso-C16) -> CDP-1,2-diisohexadecanoylglycerol (14-methyl-pentadecanoyl, iso-C16) + Diphosphate | cytoplasm | 2.7.7.41 | LRU01S_RS04905 | -
isohexadecanoyl-CDPdiacylglycerolsn-glycerol-3-phosphate 3-phosphatidyltransferase | CDP-1,2-diisohexadecanoylglycerol (14-methyl-pentadecanoyl, iso-C16) + Glycerol 3-phosphate -> CMP + H+ + Phosphatidylglycerophosphate (14-methylpentadecanoyl, iso-C16) | cytoplasm | 2.7.8.5 | LRU01S_RS06325 | -
isohexadecanoyl-Phosphatidylglycerophosphate phosphohydrolase | H2O + Phosphatidylglycerophosphate (14-methylpentadecanoyl, iso-C16) -> Phosphatidylglycerol (14-methylpentadecanoyl, iso-C16) + phosphate | cytoplasm | 3.1.3.27 | LRU01S_RS08975 | -
isohexadecanoyl-glycerol-3-phosphate O-acyltransferase | Glycerol 3-phosphate + H+ + fa6coa,Iso-C16:0 CoA Isohexadecanoyl-CoA -> 1-isohexadecanoyl-sn-glycerol 3-phosphate (14-methyl-pentadecanoyl, iso-C16) + CoA | cytoplasm | 2.3.1.15 | LRU01S_RS00785 and LRU01S_RS01240 | -
anteisopentadecanoyl-1-acylglycerol-3-phosphate O-acyltransferase | 1-anteisopentadecanoyl-sn-glycerol 3-phosphate (12-methyl-tetradecanoyl, anteiso-C15) + fa4coa,Anteiso-C15:0 CoA Anteisopentadecanoyl-CoA -> CoA + H+ + 1,2-dianteisopentadecanoyl-sn-glycerol 3-phosphate (12-methyl-tetradecanoyl, anteiso-C15) | cytoplasm | 2.3.1.51 | LRU01S_RS08830 | -
anteisopentadecanoyl-phosphatidate cytidylyltransferase | CTP + H+ + 1,2-dianteisopentadecanoyl-sn-glycerol 3-phosphate (12-methyl-tetradecanoyl, anteiso-C15) -> CDP-1,2-dianteisopentadecanoylglycerol (12-methyl-tetradecanoyl, anteiso-C15) + Diphosphate | cytoplasm | 2.7.7.41 | LRU01S_RS04905 | -
anteisopentadecanoyl-CDPdiacylglycerolsn-glycerol-3-phosphate 3-phosphatidyltransferase | CDP-1,2-dianteisopentadecanoylglycerol (12-methyl-tetradecanoyl, anteiso-C15) + Glycerol 3-phosphate -> CMP + H+ + Phosphatidylglycerophosphate (12-methyl-tetradecanoyl, anteiso-C15) | cytoplasm | 2.7.8.5 | LRU01S_RS06325 | -
anteisopentadecanoyl-Phosphatidylglycerophosphate phosphohydrolase | H2O + Phosphatidylglycerophosphate (12-methyl-tetradecanoyl, anteiso-C15) -> Phosphatidylglycerol (12-methyl-tetradecanoyl, anteiso-C15) + phosphate | cytoplasm | 3.1.3.27 | LRU01S_RS08975 | -
anteisopentadecanoyl-glycerol-3-phosphate O-acyltransferase | fa4coa,Anteiso-C15:0 CoA Anteisopentadecanoyl-CoA + Glycerol 3-phosphate + H+ -> 1-anteisopentadecanoyl-sn-glycerol 3-phosphate (12-methyl-tetradecanoyl, anteiso-C15) + CoA | cytoplasm | 2.3.1.15 | LRU01S_RS01240 and LRU01S_RS00785 | -
anteisoheptadecanoyl-1-acylglycerol-3-phosphate O-acyltransferase | 1-anteisoheptadecanoyl-sn-glycerol 3-phosphate (14-methyl-hexadecanoyl, anteiso-C17) + fa12coa,Anteiso-C17:0 CoA Anteisoheptadecanoyl-CoA -> CoA + 1,2-dianteisoheptadecanoyl-sn-glycerol 3-phosphate (14-methyl-hexadecanoyl, anteiso-C17) | cytoplasm | 2.3.1.51 | LRU01S_RS08830 | -
anteisoheptadecanoyl-phosphatidate cytidylyltransferase | CTP + H+ + 1,2-dianteisoheptadecanoyl-sn-glycerol 3-phosphate (14-methyl-hexadecanoyl, anteiso-C17) -> CDP-1,2-dianteisoheptadecanoylglycerol (14-methyl-hexadecanoyl, anteiso-C17) + Diphosphate | cytoplasm | 2.7.7.41 | LRU01S_RS04905 | -
anteisoheptadecanoyl-CDPdiacylglycerolsn-glycerol-3-phosphate 3-phosphatidyltransferase | CDP-1,2-dianteisoheptadecanoylglycerol (14-methyl-hexadecanoyl, anteiso-C17) + Glycerol 3-phosphate -> CMP + H+ + Phosphatidylglycerophosphate (14-methyl-hexadecanoyl, anteiso-C17) | cytoplasm | 2.7.8.5 | LRU01S_RS06325 | -
anteisoheptadecanoyl-Phosphatidylglycerophosphate phosphohydrolase | H2O + Phosphatidylglycerophosphate (14-methyl-hexadecanoyl, anteiso-C17) -> Phosphatidylglycerol (14-methyl-hexadecanoyl, anteiso-C17) + phosphate | cytoplasm | 3.1.3.27 | LRU01S_RS08975 | -
anteisoheptadecanoyl-CDPdiacylglycerol-serine O-phosphatidyltransferase | CDP-1,2-dianteisoheptadecanoylglycerol (14-methyl-hexadecanoyl, anteiso-C17) + L-serine -> CMP + H+ + Phosphatidylserine (14-methyl-hexadecanoyl, anteiso-C17) | cytoplasm | 2.7.8.8 | - | -
anteisoheptadecanoyl-phosphatidylserine decarboxylase | H+ + Phosphatidylserine (14-methyl-hexadecanoyl, anteiso-C17) -> CO2 + Phosphatidylethanolamine (14-methyl-hexadecanoyl, anteiso-C17) | cytoplasm | 4.1.1.65 | LRU01S_RS08435 | -
anteisoheptadecanoyl-glycerol-3-phosphate O-acyltransferase | fa12coa,Anteiso-C17:0 CoA Anteisoheptadecanoyl-CoA + Glycerol 3-phosphate -> 1-anteisoheptadecanoyl-sn-glycerol 3-phosphate (14-methyl-hexadecanoyl, anteiso-C17) + CoA | cytoplasm | 2.3.1.15 | LRU01S_RS00785 and LRU01S_RS01240 | -
apolipoprotein N acyl transferase | Acetyl-CoA + H2O + 2,3,4,5-Tetrahydrodipicolinate <-> N Acetyl L 2 amino 6 oxopimelate + CoA | cytoplasm | 2.3.1.- | LRU01S_RS03265 | -
diacylglycerol kinase (n-C12:0) | 1,2-Diacyl-sn-glycerol (didodecanoyl, n-C12:0) + ATP -> ADP + H+ + 1,2-didodecanoyl-sn-glycerol 3-phosphate | cytoplasm | 2.7.1.107 | LRU01S_RS01080 | -
CDP-diacylglycerol synthetase (n-C12:0) | CTP + H+ + 1,2-didodecanoyl-sn-glycerol 3-phosphate -> CDP-1,2-didodecanoylglycerol + Diphosphate | cytoplasm | 2.7.7.41 | LRU01S_RS04905 | -
Phosphatidylglycerol synthase (n-C12:0) | CDP-1,2-didodecanoylglycerol + Glycerol 3-phosphate -> CMP + H+ + Phosphatidylglycerophosphate (didodecanoyl, n-C12:0) | cytoplasm | 2.7.8.5 | LRU01S_RS06325 | -
phosphatidylglycerol phosphate phosphatase (n-C14:0) | H2O + Phosphatidylglycerophosphate (didodecanoyl, n-C12:0) -> Phosphatidylglycerol (didodecanoyl, n-C12:0) + phosphate | cytoplasm | 3.1.3.27 | LRU01S_RS08975 | -
diacylglycerol kinase (n-C14:0) | 1,2-Diacyl-sn-glycerol (ditetradecanoyl, n-C14:0) + ATP -> ADP + H+ + 1,2-ditetradecanoyl-sn-glycerol 3-phosphate | cytoplasm | 2.7.1.107 | LRU01S_RS01080 | -
diacylglycerol kinase (n-C14:1) | 1,2-Diacyl-sn-glycerol (ditetradec-7-enoyl, n-C14:1) + ATP -> ADP + H+ + 1,2-ditetradec-7-enoyl-sn-glycerol 3-phosphate | cytoplasm | 2.7.1.107 | LRU01S_RS01080 | -
CDP-diacylglycerol synthetase (n-C14:1) | CTP + H+ + 1,2-ditetradec-7-enoyl-sn-glycerol 3-phosphate -> CDP-1,2-ditetradec-7-enoylglycerol + Diphosphate | cytoplasm | 2.7.7.41 | LRU01S_RS04905 | -
Phosphatidylglycerol synthase (n-C14:1) | CDP-1,2-ditetradec-7-enoylglycerol + Glycerol 3-phosphate -> CMP + H+ + Phosphatidylglycerophosphate (ditetradec-7-enoyl, n-C14:1) | cytoplasm | 2.7.8.5 | LRU01S_RS06325 | -
phosphatidylglycerol phosphate phosphatase (n-C14:1) | H2O + Phosphatidylglycerophosphate (ditetradec-7-enoyl, n-C14:1) -> Phosphatidylglycerol (ditetradec-7-enoyl, n-C14:1) + phosphate | cytoplasm | 3.1.3.27 | LRU01S_RS08975 | -
diacylglycerol kinase (n-C16:0) | 1,2-Diacyl-sn-glycerol (dihexadecanoyl, n-C16:0) + ATP -> ADP + H+ + 1,2-dihexadecanoyl-sn-glycerol 3-phosphate | cytoplasm | 2.7.1.107 | LRU01S_RS01080 | -

Subsystem: Glycerophospholipid metabolism